KBase model GCF_000190435.1: Glycine, serine and threonine metabolism
Organism: Sphaerochaeta globosa str. Buddy
21 reactions and 27 genes.
The model file names no subsystems; reactions are grouped by the subsystem or pathway that their identifiers have in BiGG, VMH, KEGG or MetaCyc, so a group may be only a fragment of its pathway.

1. ATP:L-aspartate 4-phosphotransferase (rxn00337_c0), EC 2.7.2.4
   ATP + L-Aspartate <=> ADP + 4-Phospho-L-aspartate  (cytosol)
   Genes: SPIBUDDY_RS04255 and SPIBUDDY_RS08700
   KEGG R00480

2. L-Aspartate-4-semialdehyde:NADP+ oxidoreductase (phosphorylating) (rxn01643_c0), EC 1.2.1.11
   NADPH + H+ + 4-Phospho-L-aspartate => NADP + Phosphate + L-Aspartate4-semialdehyde  (cytosol)
   Genes: SPIBUDDY_RS13765 and SPIBUDDY_RS05615
   KEGG R02291

3. L-Homoserine:NAD+ oxidoreductase (rxn01301_c0), EC 1.1.1.3
   NAD + L-Homoserine <=> NADH + H+ + L-Aspartate4-semialdehyde  (cytosol)
   Genes: SPIBUDDY_RS08700 and SPIBUDDY_RS13620
   KEGG R01773

4. L-Homoserine:NADP+ oxidoreductase (rxn01302_c0), EC 1.1.1.3
   NADP + L-Homoserine <=> NADPH + H+ + L-Aspartate4-semialdehyde  (cytosol)
   Genes: SPIBUDDY_RS08700 and SPIBUDDY_RS13620
   KEGG R01775

5. ATP:(R)-glycerate 3-phosphotransferase (rxn01102_c0), EC 2.7.1.31
   ATP + Glycerate <=> ADP + H+ + 3-Phosphoglycerate  (cytosol)
   Genes: SPIBUDDY_RS11050
   KEGG R01514

6. 3-Phospho-D-glycerate:NAD+ 2-oxidoreductase (rxn01101_c0), EC 1.1.1.95
   NAD + 3-Phosphoglycerate <=> NADH + H+ + 3-Phosphonooxypyruvate  (cytosol)
   Genes: SPIBUDDY_RS00890 and SPIBUDDY_RS03630 and SPIBUDDY_RS08355 and SPIBUDDY_RS12885
   KEGG R01513

7. 3-Phosphoserine:2-oxoglutarate aminotransferase (rxn02914_c0), EC 2.6.1.52
   2-Oxoglutarate + phosphoserine <=> L-Glutamate + 3-Phosphonooxypyruvate  (cytosol)
   Genes: SPIBUDDY_RS08350
   KEGG R04173

8. Sarcosine:oxygen oxidoreductase (demethylating) (rxn00433_c0), EC 1.5.3.1
   H2O + O2 + Sarcosine => H2O2 + Glycine + Formaldehyde  (cytosol)
   Genes: SPIBUDDY_RS05630 and SPIBUDDY_RS05635
   KEGG R00610

9. 5,10-Methylenetetrahydrofolate:glycine hydroxymethyltransferase (rxn00692_c0), EC 2.1.2.1
   H2O + Glycine + 5-10-Methylenetetrahydrofolate <=> L-Serine + Tetrahydrofolate  (cytosol)
   Genes: SPIBUDDY_RS10650
   KEGG R00945

10. L-serine ammonia-lyase (rxn00165_c0), EC 4.2.1.13, 4.3.1.17, 4.3.1.19
   L-Serine => NH3 + Pyruvate  (cytosol)
   Genes: SPIBUDDY_RS00200
   KEGG R00220

11. L-serine hydro-lyase [adding 1-C-(indol-3-yl)glycerol 3-phosphate; L-tryptophan and glyceraldehyde-3-phosphate-forming] (rxn01964_c0), EC 4.2.1.20
   L-Serine + Indoleglycerol phosphate => H2O + L-Tryptophan + Glyceraldehyde3-phosphate  (cytosol)
   Genes: SPIBUDDY_RS11070
   KEGG R02722

12. S-aminomethyldihydrolipoylprotein:(6S)-tetrahydrofolate aminomethyltransferase (ammonia-forming) (rxn06600_c0), EC 2.1.2.10
   Tetrahydrofolate + S-Aminomethyldihydrolipoylprotein => NH3 + 5-10-Methylenetetrahydrofolate + Dihydrolipolprotein  (cytosol)
   Genes: SPIBUDDY_RS10645 and SPIBUDDY_RS10245
   KEGG R04125

13. dihydrolipoylprotein:NAD+ oxidoreductase (rxn06493_c0), EC 1.8.1.4
   NAD + Dihydrolipolprotein <=> NADH + H+ + Lipoylprotein  (cytosol)
   Genes: SPIBUDDY_RS11305 or SPIBUDDY_RS10645 or (SPIBUDDY_RS10645 and SPIBUDDY_RS10640 and SPIBUDDY_RS10635)
   KEGG R03815

14. glycine:lipoylprotein oxidoreductase (decarboxylating and acceptor-aminomethylating) (rxn06377_c0), EC 1.4.4.2
   Glycine + H+ + Lipoylprotein => CO2 + S-Aminomethyldihydrolipoylprotein  (cytosol)
   Genes: SPIBUDDY_RS10635 or SPIBUDDY_RS10640
   KEGG R03425

15. L-threonine acetaldehyde-lyase (glycine-forming) (rxn00541_c0), EC 4.1.2.5
   L-Threonine <=> Glycine + Acetaldehyde  (cytosol)
   Genes: SPIBUDDY_RS11220
   KEGG R00751

16. Acetyl-CoA:glycine C-acetyltransferase (rxn00274_c0), EC 2.3.1.29
   Acetyl-CoA + Glycine <=> CoA + L-2-Amino-acetoacetate  (cytosol)
   Genes: SPIBUDDY_RS10560
   KEGG R00371

17. L-Threonine:NAD+ oxidoreductase (rxn01068_c0), EC 1.1.1.103
   NAD + L-Threonine <=> NADH + H+ + L-2-Amino-acetoacetate  (cytosol)
   Genes: SPIBUDDY_RS10565
   KEGG R01465

18. ATP:L-homoserine O-phosphotransferase (rxn01300_c0), EC 2.7.1.39
   ATP + L-Homoserine <=> ADP + H+ + O-Phospho-L-homoserine  (cytosol)
   Genes: SPIBUDDY_RS04465
   KEGG R01771

19. O-phospho-L-homoserine phosphate-lyase (adding water;L-threonine-forming) (rxn01069_c0), EC 4.2.3.1, 4.2.99.2
   H2O + O-Phospho-L-homoserine => Phosphate + L-Threonine  (cytosol)
   Genes: SPIBUDDY_RS08695 and SPIBUDDY_RS09260
   KEGG R01466

20. L-threonine ammonia-lyase (2-oxobutanoate-forming) (rxn00737_c0), EC 4.3.1.19
   L-Threonine => NH3 + 2-Oxobutyrate  (cytosol)
   KEGG R00996

21. O-phospho-L-serine phosphohydrolase (rxn00420_c0), EC 3.1.3.3
   H2O + phosphoserine => Phosphate + L-Serine  (cytosol)
   Genes: SPIBUDDY_RS04465
   KEGG R00582